One subsystem of Gut microbiome atlas model msp_0206, a genome-scale metabolic model of Butyrivibrio crossotus (metagenomic species pangenome msp_0206): 6 reactions.
The model file names no subsystems; reactions are grouped by the subsystem or pathway that their identifiers have in BiGG, VMH, KEGG or MetaCyc, so a group may be only a fragment of its pathway.

1. rxn07573, EC 1.1.1.-
   NADPH + H+ + 3-Oxostearoyl-CoA -> NADP + 3-Hydroxystearoyl-CoA  (cytosol)

2. fatty-acid-CoA thioesterase (octadecanoate), EC 3.1.2.2
   H2O + strcoa -> CoA + H+ + ocdca  (cytosol)

3. Oleoyl-CoA hydrolase, EC 3.1.2.2
   H2O + Oleoyl-CoA -> CoA + H+ + Oleate  (cytosol)

4. Linoleoyl-CoA hydrolase, EC 3.1.2.2
   H2O + Linoleoyl-CoA -> CoA + H+ + Linoleate  (cytosol)

5. rxn11713, EC 3.1.2.2
   H2O + alpha-Linolenoyl-CoA -> CoA + H+ + Linolenate  (cytosol)

6. rxn11716, EC 3.1.2.2
   H2O + gamma-Linolenoyl-CoA -> CoA + H+ + Gamolenic acid  (cytosol)

Subsystem: Biosynthesis of unsaturated fatty acids